Pathway: Homologous recombination - Halobacterium salinarum NRC-34001
KEGG pathway hanr03440
Organism: Halobacterium salinarum NRC-34001 (Prokaryotes > Archaea > Methanobacteriota > Halobacterium)
The steps and any description are KEGG's general ones. This genome's genes are matched to them by orthology.
Class: Genetic Information Processing > Replication and repair

[Genes]
  LJ422_09445: DHH family phosphoesterase [K07462; EC 3.1.-.-]
  LJ422_00620: single-stranded DNA binding protein [K07466]
